Glutamate metabolism in Vagococcus fluvialis bH819
Subsystem of AGORA2 Vagococcus fluvialis bH819, a genome-scale metabolic model of Vagococcus fluvialis bH819, version 2.01. It holds 3 reactions and 3 genes.

1. glutamate racemase, EC 5.1.1.3
   D-Glutamate <=> L-glutamate  (cytosol)
   Genes: FM121_RS11880
   MetaNetX MNXR31606

2. Glutamine Synthetase, EC 6.3.1.2
   ATP + L-glutamate + Ammonium => ADP + L-glutamine + H+ + phosphate  (cytosol)
   Genes: FM121_RS11485
   Rhea 16172; KEGG R00253; MetaNetX MNXR100024

3. glutamate dehydrogenase (NADP), EC 1.4.1.4
   L-glutamate + H2O + NADP+ <=> 2-Oxoglutarate + H+ + NADPH + Ammonium  (cytosol)
   Genes: FM121_RS07270
   MetaNetX MNXR82980